# Biosynthesis of cofactors - Acinetobacter sp. C26M
KEGG pathway accz01240
Organism: Acinetobacter sp. C26M
Genes are placed on KEGG's reference pathway by orthology. The organism may not use every step.
Only part of this genome's gene assignments is listed here.
Class: Pathway map

Glutathione biosynthesis, glutamate => glutathione (module M00118, complete in this genome)
Step 1: L-Glutamate => gamma-L-Glutamyl-L-cysteine. ATP + L-Glutamate + L-Cysteine <=> ADP + Orthophosphate + gamma-L-Glutamyl-L-cysteine (R00894, EC 6.3.2.2). Catalysed by glutamate---cysteine ligase: gshA (NDN11_00545).
Step 2: gamma-L-Glutamyl-L-cysteine => Glutathione. ATP + gamma-L-Glutamyl-L-cysteine + Glycine <=> ADP + Orthophosphate + Glutathione (R00497, EC 6.3.2.3). Catalysed by glutathione synthase: gshB (NDN11_00765).

Heme biosynthesis, plants and bacteria, glutamate => heme (module M00121, partly present)
Step 1: L-Glutamate => L-Glutamyl-tRNA(Glu). tRNA(Glu) + L-Glutamate + ATP <=> L-Glutamyl-tRNA(Glu) + Diphosphate + AMP (R05578, EC 6.1.1.17). Catalysed by glutamyl-tRNA synthetase: gltX (NDN11_01355).
Step 2: L-Glutamyl-tRNA(Glu) => (S)-4-Amino-5-oxopentanoate. L-Glutamyl-tRNA(Glu) + NADPH + H+ <=> (S)-4-Amino-5-oxopentanoate + tRNA(Glu) + NADP+ (R04109, EC 1.2.1.70). Catalysed by glutamyl-tRNA reductase: hemA (NDN11_04330).
Step 3: (S)-4-Amino-5-oxopentanoate => 5-Aminolevulinate. Reaction R02272.
Step 4: 5-Aminolevulinate => Porphobilinogen. Reaction R00036.
Step 5: Porphobilinogen => Hydroxymethylbilane. 4 Porphobilinogen + H2O <=> Hydroxymethylbilane + 4 Ammonia (R00084, EC 2.5.1.61). Catalysed by hydroxymethylbilane synthase: hemC (NDN11_16730).
Step 6: Hydroxymethylbilane => Uroporphyrinogen III. Reaction R03165.
Step 7: Uroporphyrinogen III => Coproporphyrinogen III. Uroporphyrinogen III <=> Coproporphyrinogen III + 4 CO2 (R03197, EC 4.1.1.37). Catalysed by uroporphyrinogen decarboxylase: hemE (NDN11_12745).
Step 8: Coproporphyrinogen III => Protoporphyrinogen IX. Coproporphyrinogen III + Oxygen <=> Protoporphyrinogen IX + 2 CO2 + 2 H2O (R03220, EC 1.3.3.3). Catalysed by coproporphyrinogen III oxidase: hemF (NDN11_01855).
Step 9: Protoporphyrinogen IX => Protoporphyrin. Reaction R03222 or R09489 or R12605.
Step 10: Protoporphyrin => Heme. Reaction R00310.

Siroheme biosynthesis, glutamyl-tRNA => siroheme (module M00846, partly present)
Step 1: L-Glutamyl-tRNA(Glu) => (S)-4-Amino-5-oxopentanoate. Reaction R04109 (hemA), as in step 2 of module M00121.
Step 2: (S)-4-Amino-5-oxopentanoate => 5-Aminolevulinate. Reaction R02272.
Step 3: 5-Aminolevulinate => Porphobilinogen. Reaction R00036.
Step 4: Porphobilinogen => Hydroxymethylbilane. Reaction R00084 (hemC), as in step 5 of module M00121.
Step 5: Hydroxymethylbilane => Uroporphyrinogen III. Reaction R03165.
Step 6: Uroporphyrinogen III => Precorrin 2. 2 S-Adenosyl-L-methionine + Uroporphyrinogen III <=> 2 S-Adenosyl-L-homocysteine + Precorrin 2 (R03194, EC 2.1.1.107). Catalysed by uroporphyrin-III C-methyltransferase / precorrin-2 dehydrogenase / sirohydrochlorin ferrochelatase: cysG (NDN11_14130).
Step 7: Precorrin 2 => Sirohydrochlorin. Precorrin 2 + NAD+ <=> Sirohydrochlorin + NADH + H+ (R03947, EC 1.3.1.76). Catalysed by uroporphyrin-III C-methyltransferase / precorrin-2 dehydrogenase / sirohydrochlorin ferrochelatase: cysG.
Step 8: Sirohydrochlorin => Siroheme. Siroheme + 2 H+ <=> Fe2+ + Sirohydrochlorin (R02864, EC 4.99.1.4). Catalysed by uroporphyrin-III C-methyltransferase / precorrin-2 dehydrogenase / sirohydrochlorin ferrochelatase: cysG.

Further reactions
GTP => 2,5-Diamino-6-(5-phospho-D-ribosylamino)pyrimidin-4(3H)-one. GTP + 4 H2O <=> Formate + 2,5-Diamino-6-(5-phospho-D-ribosylamino)pyrimidin-4(3H)-one + 2 Orthophosphate (R00425, EC 3.5.4.25). Catalysed by GTP cyclohydrolase II: ribA (NDN11_01865); 3,4-dihydroxy 2-butanone 4-phosphate synthase / GTP cyclohydrolase II: ribBA (NDN11_00390).
D-Ribulose 5-phosphate => L-3,4-Dihydroxybutan-2-one 4-phosphate. D-Ribulose 5-phosphate <=> L-3,4-Dihydroxybutan-2-one 4-phosphate + Formate (R07281, EC 4.1.99.12). Catalysed by 3,4-dihydroxy 2-butanone 4-phosphate synthase / GTP cyclohydrolase II: ribBA.
Thiamin monophosphate => Thiamin diphosphate. ATP + Thiamin monophosphate <=> ADP + Thiamin diphosphate (R00617, EC 2.7.4.16). Catalysed by thiamine-monophosphate kinase: thiL (NDN11_00375).
2-Polyprenyl-6-hydroxyphenol => 2-Polyprenyl-6-methoxyphenol. 2-Polyprenyl-6-hydroxyphenol + S-Adenosyl-L-methionine <=> 2-Polyprenyl-6-methoxyphenol + S-Adenosyl-L-homocysteine (R08769, EC 2.1.1.222). Catalysed by 2-polyprenyl-6-hydroxyphenyl methylase / 3-demethylubiquinone-9 3-methyltransferase: ubiG (NDN11_17820).
3-Demethylubiquinol => Ubiquinol. S-Adenosyl-L-methionine + 3-Demethylubiquinol <=> S-Adenosyl-L-homocysteine + Ubiquinol (R12657, EC 2.1.1.64). Catalysed by 2-polyprenyl-6-hydroxyphenyl methylase / 3-demethylubiquinone-9 3-methyltransferase: ubiG.
7,8-Dihydroneopterin => 6-(Hydroxymethyl)-7,8-dihydropterin. 7,8-Dihydroneopterin <=> Glycolaldehyde + 6-(Hydroxymethyl)-7,8-dihydropterin (R03504, EC 4.1.2.25). Catalysed by 7,8-dihydroneopterin aldolase/epimerase/oxygenase: folB (NDN11_07565).
6-(Hydroxymethyl)-7,8-dihydropterin => Dihydropteroate. 6-(Hydroxymethyl)-7,8-dihydropterin + 4-Aminobenzoate <=> Dihydropteroate + H2O (R03066, EC 2.5.1.15). Catalysed by dihydropteroate synthase: folP (NDN11_13765).
6-Hydroxymethyl-7,8-dihydropterin diphosphate => Dihydropteroate. 6-Hydroxymethyl-7,8-dihydropterin diphosphate + 4-Aminobenzoate <=> Diphosphate + Dihydropteroate (R03067, EC 2.5.1.15). Catalysed by dihydropteroate synthase: folP.
O-Phospho-4-hydroxy-L-threonine => 2-Amino-3-oxo-4-phosphonooxybutyrate. O-Phospho-4-hydroxy-L-threonine + NAD+ <=> 2-Amino-3-oxo-4-phosphonooxybutyrate + NADH + H+ (R05681, EC 1.1.1.262). Catalysed by 4-hydroxythreonine-4-phosphate dehydrogenase: pdxA (NDN11_15415).
2-Amino-3-oxo-4-phosphonooxybutyrate => 3-Amino-2-oxopropyl phosphate. 2-Amino-3-oxo-4-phosphonooxybutyrate <=> 3-Amino-2-oxopropyl phosphate + CO2 (R07406, EC 1.1.1.262). Catalysed by 4-hydroxythreonine-4-phosphate dehydrogenase: pdxA.
Pantetheine 4'-phosphate => Dephospho-CoA. ATP + Pantetheine 4'-phosphate <=> Diphosphate + Dephospho-CoA (R03035, EC 2.7.7.3). Catalysed by pantetheine-phosphate adenylyltransferase: coaD (NDN11_04365).
L-Glutamine => Carbamoyl phosphate. 2 ATP + L-Glutamine + HCO3- + H2O <=> 2 ADP + Orthophosphate + L-Glutamate + Carbamoyl phosphate (R00575, EC 6.3.5.5). Catalysed by carbamoyl-phosphate synthase small subunit: carA (NDN11_13795).
Orotate + 5-Phospho-alpha-D-ribose 1-diphosphate => Orotidine 5'-phosphate. Orotidine 5'-phosphate + Diphosphate <=> Orotate + 5-Phospho-alpha-D-ribose 1-diphosphate (R01870, EC 2.4.2.10). Catalysed by orotate phosphoribosyltransferase: pyrE (NDN11_00690).
Orotidine 5'-phosphate => UMP. Orotidine 5'-phosphate <=> UMP + CO2 (R00965, EC 4.1.1.23). Catalysed by orotidine-5'-phosphate decarboxylase: pyrF (NDN11_08085).
8-Amino-7-oxononanoate => 7,8-Diaminononanoate. S-Adenosyl-L-methionine + 8-Amino-7-oxononanoate <=> S-Adenosyl-4-methylthio-2-oxobutanoate + 7,8-Diaminononanoate (R03231, EC 2.6.1.62). Catalysed by adenosylmethionine---8-amino-7-oxononanoate aminotransferase: bioA (NDN11_04100).
7,8-Diaminononanoate => Dethiobiotin. ATP + 7,8-Diaminononanoate + CO2 <=> ADP + Orthophosphate + Dethiobiotin (R03182, EC 6.3.3.3). Catalysed by dethiobiotin synthetase: bioD (NDN11_04115).
Iminoaspartate => Quinolinate. Quinolinate + 2 H2O + Orthophosphate <=> Iminoaspartate + Glycerone phosphate (R04292, EC 2.5.1.72). Catalysed by quinolinate synthase: nadA (NDN11_03505).
8-Amino-7-(carboxyamino)nonanoate => Dethiobiotin. 8-Amino-7-(carboxyamino)nonanoate + ATP <=> Dethiobiotin + ADP + Orthophosphate (R12934, EC 6.3.3.3). Catalysed by dethiobiotin synthetase: bioD.
Heme => Heme O. Heme + H2O + trans,trans-Farnesyl diphosphate <=> Heme O + Diphosphate (R07411, EC 2.5.1.141). Catalysed by heme o synthase: cyoE (NDN11_06550).
Enzyme N6-(dihydrolipoyl)lysine <=> Enzyme N6-(lipoyl)lysine. Enzyme N6-(dihydrolipoyl)lysine + NAD+ <=> Enzyme N6-(lipoyl)lysine + NADH + H+ (R07618, EC 1.8.1.4). Catalysed by dihydrolipoyl dehydrogenase: lpdA (NDN11_13990).
L-Methionine => S-Adenosyl-L-methionine. Orthophosphate + Diphosphate + S-Adenosyl-L-methionine <=> ATP + L-Methionine + H2O (R00177, EC 2.5.1.6). Catalysed by S-adenosylmethionine synthetase: metK (NDN11_10515).

Other genes on the map
folK (NDN11_03075): 2-amino-4-hydroxy-6-hydroxymethyldihydropteridine diphosphokinase [K00950; EC 2.7.6.3]

Modules complete in this genome
Glutathione biosynthesis, glutamate => glutathione (M00118)
